One subsystem of FSW8-bin-3 (celawson87/reverseEcology), a genome-scale metabolic model of an organism or community that the file does not name: 11 reactions and 13 genes.
The model file names no subsystems; reactions are grouped by the subsystem or pathway that their identifiers have in BiGG, VMH, KEGG or MetaCyc, so a group may be only a fragment of its pathway.

reaction | equation | compartment | EC | gene rule | PMID
acetyl CoA L serine O acetyltransferase | Acetyl-CoA + L-Serine → CoA + O-Acetyl-L-serine | cytosol | 2.3.1.30 | FSW8-bin-3_CDS_3159 | -
O3 acetyl L serine hydrogen sulfide 2 amino 2 carboxyethyltransferase | H2S + O-Acetyl-L-serine → Acetate + L-Cysteine | cytosol | 2.5.1.47, 2.5.1.65 | FSW8-bin-3_CDS_3158 | -
O-Acetyl-L-homoserine succinate-lyase (adding cysteine) | L-Cysteine + O-Acetyl-L-homoserine ⇌ Acetate + H+ + Cystathionine | cytosol | 2.5.1.48 | FSW8-bin-3_CDS_1629 | -
O4 succinyl L homoserine hydrogen sulfide S 3 amino 3 carboxypropyltransferase | H2S + O-Succinyl-L-homoserine → Succinate + Homocysteine | cytosol | 2.5.1.-, 2.5.1.48 | FSW8-bin-3_CDS_2408 or FSW8-bin-3_CDS_1716 | -
5-Methyltetrahydrofolate:L-homocysteine S-methyltransferase | Homocysteine + 5-Methyltetrahydrofolate ⇌ L-Methionine + Tetrahydrofolate | cytosol | 2.1.1.13 | FSW8-bin-3_CDS_2687 or FSW8-bin-3_CDS_2958 | -
L-methionine:oxidized-thioredoxin S-oxidoreductase | H2O + L-Methionine + trdox ⇌ L-Methionine S-oxide + trdrd | cytosol | 1.8.4.13, 1.8.4.14 | FSW8-bin-3_CDS_1815 or FSW8-bin-3_CDS_1626 | -
O acetyl L homoserine acetate lyase L homocysteine forming | H2S2O3 + O-Acetyl-L-homoserine + trdrd → Acetate + H+ + Sulfite + Homocysteine + trdox | cytosol | - | FSW8-bin-3_CDS_1716 or FSW8-bin-3_CDS_2408 | -
S-Adenosyl-L-homocysteine hydrolase | H2O + S-Adenosyl-homocysteine ⇌ Homocysteine + Adenosine | cytosol | 3.3.1.1 | FSW8-bin-3_CDS_2763 or (FSW8-bin-3_CDS_1808 or FSW8-bin-3_CDS_2970) | -
O Succinyl L homoserine succinate lyase deaminating 2 oxobutanoate forming | H2O + O-Succinyl-L-homoserine → NH3 + Succinate + H+ + 2-Oxobutyrate | cytosol | 2.5.1.48, 4.3.1.- | FSW8-bin-3_CDS_1629 | -
Acetyl-CoA:L-homoserine O-acetyltransferase | Acetyl-CoA + L-Homoserine → CoA + O-Acetyl-L-homoserine | cytosol | 2.3.1.31 | FSW8-bin-3_CDS_3086 | -
O acetyl L homoserine hydrogen sulfide S 3 amino 3 carboxypropyltransferase | H2S + O-Acetyl-L-homoserine → Acetate + Homocysteine | cytosol | 2.5.1.49, 4.2.99.10 | FSW8-bin-3_CDS_2408 or FSW8-bin-3_CDS_1716 | -

Subsystem: Cysteine and methionine metabolism